One subsystem of Path2Models BMID000000140368, a genome-scale metabolic model of Chlamydia trachomatis serovar B (strain TZ1A828/OT): 4 reactions and 5 genes.
The model assigns no subsystems; reactions are grouped by the KEGG pathway of their KEGG reaction, so a group may be only a fragment of its pathway. Arrows are two-way because the pipeline did not curate directions.

1. octanoyl-[acp]:sulfur sulfurtransferase, EC 2.8.1.8
   2 5'-deoxyadenosine + 2 L-methionine zwitterion + Lipoyl-[acp] ⇌ 2 S-adenosyl-L-methionine + 2 a sulfur acceptor + octanoyl-[acyl-carrier protein]  (intracellular)
   Genes: CTB_5611

2. protein N6-(octanoyl)lysine:sulfur sulfurtransferase, EC 2.8.1.8
   2 5'-deoxyadenosine + 2 L-methionine zwitterion + a [lipoyl-carrier protein] N6-lipoyl-L-lysine ⇌ 2 S-adenosyl-L-methionine + Protein N6-(octanoyl)lysine + 2 a sulfur acceptor  (intracellular)
   Genes: CTB_5611

3. R07771, EC 2.7.7.63
   AMP + a [lipoyl-carrier protein] N6-lipoyl-L-lysine ⇌ lipoyl-AMP(1-) + apoprotein  (intracellular)
   Genes: CTB_2801 or CTB_5021

4. ATP:lipoate adenylyltransferase, EC 2.7.7.63
   H(+) + lipoate + ATP ⇌ diphosphate(3-) + lipoyl-AMP(1-)  (intracellular)
   Genes: CTB_2801 or CTB_5021 or MetaCyc_GJU4_299_MONOMER or MetaCyc_GJU4_530_MONOMER

Genes: CTB_5611, CTB_2801, CTB_5021, MetaCyc_GJU4_299_MONOMER, MetaCyc_GJU4_530_MONOMER

Subsystem: Lipoic acid metabolism